Model Exported from COBRA Toolbox (mfondi/CDKL5_recombinant_production): Citrate cycle (TCA cycle)
Organism: an organism or community that the file does not name
12 reactions and 11 genes.
The model file names no subsystems; reactions are grouped by the subsystem or pathway that their identifiers have in BiGG, VMH, KEGG or MetaCyc, so a group may be only a fragment of its pathway.

1. Isocitrate:NADP+ oxidoreductase (decarboxylating) (rxn01387), EC 1.1.1.42
   NADP + Isocitrate ⇌ NADPH + H+ + Oxalosuccinate  (cytosol)
   Genes: COBRAProtein59 [PSHA_RS06415] and COBRAProtein60 [PSHA_RS08470]

2. Oxalosuccinate:NADP+ oxidoreductase (decarboxylating) (rxn00199), EC 1.1.1.42
   H+ + Oxalosuccinate → CO2 + 2-Oxoglutarate  (cytosol)
   Genes: COBRAProtein59 [PSHA_RS06415] and COBRAProtein60 [PSHA_RS08470]

3. Isocitrate:NAD+ oxidoreductase (decarboxylating) (rxn00505), EC 1.1.1.41
   NAD + Isocitrate ⇌ NADH + CO2 + 2-Oxoglutarate  (cytosol)
   Genes: COBRAProtein264 [PSHA_RS17080]

4. 2-Oxoglutarate:Thiamin diphosphate 2-oxidoreductase(decarboxylating (rxn00441), EC 1.2.4.2
   2-Oxoglutarate + TPP + H+ → CO2 + 3-Carboxy-1-hydroxypropyl-ThPP  (cytosol)
   Genes: COBRAProtein622 [PSHA_RS08075]

5. 3-Carboxy-1-hydroxypropyl-ThPP:lipoamde (rxn02376), EC 1.2.4.2
   Lipoamide + 3-Carboxy-1-hydroxypropyl-ThPP ⇌ TPP + S-Succinyldihydrolipoamide  (cytosol)
   Genes: COBRAProtein622 [PSHA_RS08075]

6. succinyl-CoA:enzyme N6-(dihydrolipoyl)lysine S-succinyltransferase (rxn01872), EC 2.3.1.61
   Succinyl-CoA + Dihydrolipoamide ⇌ CoA + S-Succinyldihydrolipoamide  (cytosol)
   Genes: COBRAProtein599 [PSHA_RS08070]

7. (S)-malate:NAD+ oxidoreductase (rxn00248), EC 1.1.1.299, 1.1.1.37
   NAD + L-Malate ⇌ NADH + Oxaloacetate + H+  (cytosol)
   Genes: COBRAProtein97 [PSHA_RS13080]

8. Citrate oxaloacetate-lyase ((pro-3S)-CH2COO- -> acetyl-CoA) (rxn00256), EC 2.3.3.3
   CoA + H+ + Citrate ⇌ H2O + Acetyl-CoA + Oxaloacetate  (cytosol)
   Genes: COBRAProtein330 [PSHA_RS08100]

9. (S)-Malate hydro-lyase (rxn00799), EC 4.2.1.2
   L-Malate → H2O + Fumarate  (cytosol)
   Genes: COBRAProtein313 [PSHA_RS05785]

10. Succinate:CoA ligase (ADP-forming) (rxn00285), EC 6.2.1.5
   ATP + CoA + Succinate → ADP + Phosphate + Succinyl-CoA  (cytosol)
   Genes: COBRAProtein334 [PSHA_RS08065] and COBRAProtein335 [PSHA_RS08060]

11. citrate hydro-lyase (rxn00974), EC 4.2.1.3
   Citrate ⇌ H2O + cis-Aconitate  (cytosol)
   Genes: COBRAProtein68 [PSHA_RS00810]

12. isocitrate hydro-lyase (rxn01388), EC 4.2.1.3
   Isocitrate ⇌ H2O + cis-Aconitate  (cytosol)
   Genes: COBRAProtein68 [PSHA_RS00810]